One subsystem of Path2Models BMID000000140911, a genome-scale metabolic model of Haloarcula hispanica (strain ATCC 33960 / DSM 4426 / JCM 8911 / NBRC 102182 / NCIMB 2187 / VKM B-1755): 5 reactions and 12 genes.
The model assigns no subsystems; reactions are grouped by the KEGG pathway of their KEGG reaction, so a group may be only a fragment of its pathway. Arrows are two-way because the pipeline did not curate directions.

1. ATP:glycerol 3-phosphotransferase, EC 2.7.1.30
   H(+) + sn-glycerol 3-phosphate(2-) + ADP ⇌ ATP + alditol  (intracellular)
   Genes: glpK or MetaCyc_GIY3_1257_MONOMER

2. sn-glycerol-3-phosphate phosphohydrolase, EC 3.1.3.21
   H2O + sn-glycerol 3-phosphate(2-) ⇌ alditol + phosphate  (intracellular)
   Genes: glpK

3. D-Glyceraldehyde:NAD+ oxidoreductase, EC 1.2.1.3
   H2O + D-glyceraldehyde + NAD(+) ⇌ 2 H(+) + NADH(2-) + D-glycerate  (intracellular)
   Genes: xacF or HAH_RS12055 or HAH_RS14120 or MetaCyc_GIY3_291_MONOMER or MetaCyc_GIY3_948_MONOMER or MetaCyc_GIY3_2479_MONOMER or MetaCyc_GIY3_2900_MONOMER or MetaCyc_GIY3_3459_MONOMER

4. ATP:1,2-diacylglycerol 3-phosphotransferase, EC 2.7.1.107
   H(+) + a 1,2-diacylglycerol-3-phosphate + ADP ⇌ ATP + 1,2-diacyl-sn-glycerol  (intracellular)
   Genes: MetaCyc_GIY3_687_MONOMER

5. UDP-6-sulfo-6-deoxyglucose sulfohydrolase, EC 3.13.1.1
   H2O + UDP-alpha-D-6-sulfoquinovose ⇌ UDP-D-glucose(2-) + HSO(3)(-)  (intracellular)
   Genes: MetaCyc_GIY3_494_MONOMER

Genes: glpK, MetaCyc_GIY3_1257_MONOMER, xacF, HAH_RS12055, HAH_RS14120, MetaCyc_GIY3_291_MONOMER, MetaCyc_GIY3_948_MONOMER, MetaCyc_GIY3_2479_MONOMER, MetaCyc_GIY3_2900_MONOMER, MetaCyc_GIY3_3459_MONOMER, MetaCyc_GIY3_687_MONOMER, MetaCyc_GIY3_494_MONOMER

Subsystem: Glycerolipid metabolism